purine ribonucleosides degradation in an organism or community that the file does not name
Subsystem of output_orthofinder_from_UTI89 (PaulineGHG/aucomana), a genome-scale metabolic model of an organism or community that the file does not name. It holds 6 reactions and 3 genes.

1. adenosine deaminase (ADENODEAMIN-RXN)
   adenosine + H+ + H2O → inosine + ammonium  (cytosol)
   Genes: ECIAI1_1674

2. purine nucleoside phosphorylase (INOPHOSPHOR-RXN)
   inosine + phosphate ⇌ hypoxanthine + α-D-ribose-1-phosphate  (cytosol)
   Genes: ECIAI1_4607

3. purine nucleoside phosphorylase (ADENPHOSPHOR-RXN)
   adenosine + phosphate ⇌ adenine + α-D-ribose-1-phosphate  (cytosol)
   Genes: ECIAI1_4607

4. phosphopentomutase (PPENTOMUT-RXN)
   α-D-ribose-1-phosphate ⇌ D-ribose 5-phosphate  (cytosol)
   Genes: ECIAI1_4606

5. purine nucleoside phosphorylase (RXN0-5199)
   guanosine + phosphate ⇌ guanine + α-D-ribose-1-phosphate  (cytosol)
   Genes: ECIAI1_4607

6. purine nucleoside phosphorylase (XANTHOSINEPHOSPHORY-RXN)
   xanthosine + phosphate → xanthine + α-D-ribose-1-phosphate  (cytosol)
   Genes: ECIAI1_4607

Genes: ECIAI1_1674, ECIAI1_4607, ECIAI1_4606